One subsystem of model_spneumoniaeR6 (BioSystemsUM/biomeneco), a genome-scale metabolic model of an organism or community that the file does not name: 7 reactions and 6 genes.

reaction | equation | compartment | EC | gene rule | PMID
ATP+Glycerol=>ADP+sn-Glycerol3-phosphate | Glycerol + ATP => ADP + sn-Glycerol 3-phosphate | inlasmic | 2.7.1.30 | glpF or glpK | -
Acyl-[acyl-carrierprotein]+sn-Glycerol3-phosphate=>1-Acyl-sn-glycerol3-phosphate+Acyl-carrierprotein | Acyl-[acyl-carrier protein] + sn-Glycerol 3-phosphate => Acyl-carrier protein + 1-Acyl-sn-glycerol 3-phosphate | inlasmic | 2.3.1.15 | - | -
Acyl-[acyl-carrierprotein]+1-Acyl-sn-glycerol3-phosphate=>Acyl-carrierprotein+Phosphatidate | Acyl-[acyl-carrier protein] + 1-Acyl-sn-glycerol 3-phosphate => Acyl-carrier protein + Phosphatidate | inlasmic | 2.3.1.51 | - | -
Phosphatidate+H2O=>1,2-Diacyl-sn-glycerol+Orthophosphate | H2O + Phosphatidate => 1,2-Diacyl-sn-glycerol + Orthophosphate | inlasmic | 3.1.3.4, 3.1.3.81 | spr1732 or spr0434 | -
ATP+1,2-Diacyl-sn-glycerol=>ADP+Phosphatidate | 1,2-Diacyl-sn-glycerol + ATP => Phosphatidate + ADP | inlasmic | 2.7.1.107 | dgkA | -
UDP-glucose+1,2-Diacyl-sn-glycerol=>UDP+3-D-Glucosyl-1,2-diacylglycerol | 1,2-Diacyl-sn-glycerol + UDP-glucose => 3-D-Glucosyl-1,2-diacylglycerol + UDP | inlasmic | 2.4.1.157 | spr0982 | -
3-D-Glucosyl-1,2-diacylglycerol+UDP-glucose=>Diglucosyl-diacylglycerol+UDP | UDP-glucose + 3-D-Glucosyl-1,2-diacylglycerol => Diglucosyl-diacylglycerol + UDP | inlasmic | - | - | -

Subsystem: Glycerolipid metabolism